One subsystem of HMR_ecModel (SysBioChalmers/EnzymeConstrained_humanModels), a genome-scale metabolic model of an organism or community that the file does not name: 23767 reactions (part 28 of 108).
The model file names no subsystems; reactions are grouped by the subsystem or pathway that their identifiers have in BiGG, VMH, KEGG or MetaCyc, so a group may be only a fragment of its pathway.

reaction | equation | compartment | EC | gene rule | PMID
(No2) | pmet_HMR_2512 [peroxisome] + 1.41723e-06 prot_P51659 [extracellular] -> 3-keto-THA-CoA [peroxisome] + H+ [peroxisome] + NADH [peroxisome] | several | - | - | -
(No1) | pmet_HMR_2513 [peroxisome] + 1.87688e-05 prot_P09110 [extracellular] -> (4Z,7Z,10Z,13Z,16Z,19Z)-docosahexaenoyl-CoA [peroxisome] + acetyl-CoA [peroxisome] | several | - | - | -
(No2) | pmet_HMR_2513 [peroxisome] + 1.87688e-05 prot_Q9ULV0 [extracellular] -> (4Z,7Z,10Z,13Z,16Z,19Z)-docosahexaenoyl-CoA [peroxisome] + acetyl-CoA [peroxisome] | several | - | - | -
(No1) | 0.000102881 prot_Q9NYP7 [extracellular] + pmet_HMR_2515 [cytosol] -> 3-oxo-docosa-10,13,16,19-all-cis-tetraenoyl-CoA [cytosol] + CO2 [cytosol] + CoA [cytosol] | several | - | - | -
(No1) | 3-oxo-docosa-10,13,16,19-all-cis-tetraenoyl-CoA [cytosol] + H+ [cytosol] + NADPH [cytosol] + 4.78927e-05 prot_Q53GQ0 [extracellular] -> 3(S)-hydroxy-docosa-10,13,16,19-all-cis-tetraenoyl-CoA [cytosol] + NADP+ [cytosol] | several | - | - | -
(No2) | 0.000102881 prot_Q9BW60 [extracellular] + pmet_HMR_2515 [cytosol] -> 3-oxo-docosa-10,13,16,19-all-cis-tetraenoyl-CoA [cytosol] + CO2 [cytosol] + CoA [cytosol] | several | - | - | -
(No3) | 0.000102881 prot_Q9GZR5 [extracellular] + pmet_HMR_2515 [cytosol] -> 3-oxo-docosa-10,13,16,19-all-cis-tetraenoyl-CoA [cytosol] + CO2 [cytosol] + CoA [cytosol] | several | - | - | -
(No4) | 0.000102881 prot_Q9HB03 [extracellular] + pmet_HMR_2515 [cytosol] -> 3-oxo-docosa-10,13,16,19-all-cis-tetraenoyl-CoA [cytosol] + CO2 [cytosol] + CoA [cytosol] | several | - | - | -
(No5) | 0.000102881 prot_A1L3X0 [extracellular] + pmet_HMR_2515 [cytosol] -> 3-oxo-docosa-10,13,16,19-all-cis-tetraenoyl-CoA [cytosol] + CO2 [cytosol] + CoA [cytosol] | several | - | - | -
(No6) | 0.000102881 prot_Q9H5J4 [extracellular] + pmet_HMR_2515 [cytosol] -> 3-oxo-docosa-10,13,16,19-all-cis-tetraenoyl-CoA [cytosol] + CO2 [cytosol] + CoA [cytosol] | several | - | - | -
(No1) | 6.61376e-11 prot_Q9P035 [extracellular] + pmet_HMR_2518 [cytosol] -> H2O [cytosol] + trans,cis,cis,cis,cis-2,10,13,16,19-docosapentaenoyl-CoA [cytosol] | several | - | - | -
(No2) | 6.61376e-11 prot_Q9BW72 [extracellular] + pmet_HMR_2518 [cytosol] -> H2O [cytosol] + trans,cis,cis,cis,cis-2,10,13,16,19-docosapentaenoyl-CoA [cytosol] | several | - | - | -
(No3) | 6.61376e-11 prot_B0YJ81 [extracellular] + pmet_HMR_2518 [cytosol] -> H2O [cytosol] + trans,cis,cis,cis,cis-2,10,13,16,19-docosapentaenoyl-CoA [cytosol] | several | - | - | -
(No4) | 6.61376e-11 prot_Q5VWC8 [extracellular] + pmet_HMR_2518 [cytosol] -> H2O [cytosol] + trans,cis,cis,cis,cis-2,10,13,16,19-docosapentaenoyl-CoA [cytosol] | several | - | - | -
(No5) | 6.61376e-11 prot_Q6Y1H2 [extracellular] + pmet_HMR_2518 [cytosol] -> H2O [cytosol] + trans,cis,cis,cis,cis-2,10,13,16,19-docosapentaenoyl-CoA [cytosol] | several | - | - | -
(No1) | 2.13347e-06 prot_Q9NZ01 [extracellular] + pmet_HMR_2520 [cytosol] -> 10,13,16,19-docosatetraenoyl-CoA [cytosol] + NADP+ [cytosol] | several | - | - | -
(No2) | 2.13347e-06 prot_Q5HYJ1 [extracellular] + pmet_HMR_2520 [cytosol] -> 10,13,16,19-docosatetraenoyl-CoA [cytosol] + NADP+ [cytosol] | several | - | - | -
(No1) | 0.000102881 prot_Q9NYP7 [extracellular] + pmet_HMR_2522 [cytosol] -> 3-oxo-tetracosa-12,15,18,21-all-cis-tetraenoyl-CoA [cytosol] + CO2 [cytosol] + CoA [cytosol] | several | - | - | -
(No1) | 3-oxo-tetracosa-12,15,18,21-all-cis-tetraenoyl-CoA [cytosol] + H+ [cytosol] + NADPH [cytosol] + 4.78927e-05 prot_Q53GQ0 [extracellular] -> 3(S)-hydroxy-tetracosa-12,15,18,21-all-cis-tetraenoyl-CoA [cytosol] + NADP+ [cytosol] | several | - | - | -
(No2) | 0.000102881 prot_Q9BW60 [extracellular] + pmet_HMR_2522 [cytosol] -> 3-oxo-tetracosa-12,15,18,21-all-cis-tetraenoyl-CoA [cytosol] + CO2 [cytosol] + CoA [cytosol] | several | - | - | -
(No3) | 0.000102881 prot_Q9GZR5 [extracellular] + pmet_HMR_2522 [cytosol] -> 3-oxo-tetracosa-12,15,18,21-all-cis-tetraenoyl-CoA [cytosol] + CO2 [cytosol] + CoA [cytosol] | several | - | - | -
(No4) | 0.000102881 prot_Q9HB03 [extracellular] + pmet_HMR_2522 [cytosol] -> 3-oxo-tetracosa-12,15,18,21-all-cis-tetraenoyl-CoA [cytosol] + CO2 [cytosol] + CoA [cytosol] | several | - | - | -
(No5) | 0.000102881 prot_A1L3X0 [extracellular] + pmet_HMR_2522 [cytosol] -> 3-oxo-tetracosa-12,15,18,21-all-cis-tetraenoyl-CoA [cytosol] + CO2 [cytosol] + CoA [cytosol] | several | - | - | -
(No6) | 0.000102881 prot_Q9H5J4 [extracellular] + pmet_HMR_2522 [cytosol] -> 3-oxo-tetracosa-12,15,18,21-all-cis-tetraenoyl-CoA [cytosol] + CO2 [cytosol] + CoA [cytosol] | several | - | - | -
(No1) | 6.61376e-11 prot_Q9P035 [extracellular] + pmet_HMR_2526 [cytosol] -> H2O [cytosol] + trans,cis,cis,cis,cis-2,12,15,18,21-tetracosapentaenoyl-CoA [cytosol] | several | - | - | -
(No2) | 6.61376e-11 prot_Q9BW72 [extracellular] + pmet_HMR_2526 [cytosol] -> H2O [cytosol] + trans,cis,cis,cis,cis-2,12,15,18,21-tetracosapentaenoyl-CoA [cytosol] | several | - | - | -
(No3) | 6.61376e-11 prot_B0YJ81 [extracellular] + pmet_HMR_2526 [cytosol] -> H2O [cytosol] + trans,cis,cis,cis,cis-2,12,15,18,21-tetracosapentaenoyl-CoA [cytosol] | several | - | - | -
(No4) | 6.61376e-11 prot_Q5VWC8 [extracellular] + pmet_HMR_2526 [cytosol] -> H2O [cytosol] + trans,cis,cis,cis,cis-2,12,15,18,21-tetracosapentaenoyl-CoA [cytosol] | several | - | - | -
(No5) | 6.61376e-11 prot_Q6Y1H2 [extracellular] + pmet_HMR_2526 [cytosol] -> H2O [cytosol] + trans,cis,cis,cis,cis-2,12,15,18,21-tetracosapentaenoyl-CoA [cytosol] | several | - | - | -
(No1) | 2.13347e-06 prot_Q9NZ01 [extracellular] + pmet_HMR_2528 [cytosol] -> 12,15,18,21-tetracosatetraenoyl-CoA [cytosol] + NADP+ [cytosol] | several | - | - | -
(No2) | 2.13347e-06 prot_Q5HYJ1 [extracellular] + pmet_HMR_2528 [cytosol] -> 12,15,18,21-tetracosatetraenoyl-CoA [cytosol] + NADP+ [cytosol] | several | - | - | -
(No1) | 0.000102881 prot_Q9NYP7 [extracellular] + pmet_HMR_2530 [cytosol] -> 3-oxoeicosa-cis,cis,cis-11,14,17-trienoyl-CoA [cytosol] + CO2 [cytosol] + CoA [cytosol] | several | - | - | -
(No1) | 3-oxoeicosa-cis,cis,cis-11,14,17-trienoyl-CoA [cytosol] + H+ [cytosol] + NADPH [cytosol] + 4.78927e-05 prot_Q53GQ0 [extracellular] -> (3S)-hydroxy-eicosa-cis,cis,cis-11,14,17-trienoyl-CoA [cytosol] + NADP+ [cytosol] | several | - | - | -
(No2) | 0.000102881 prot_Q9BW60 [extracellular] + pmet_HMR_2530 [cytosol] -> 3-oxoeicosa-cis,cis,cis-11,14,17-trienoyl-CoA [cytosol] + CO2 [cytosol] + CoA [cytosol] | several | - | - | -
(No3) | 0.000102881 prot_Q9GZR5 [extracellular] + pmet_HMR_2530 [cytosol] -> 3-oxoeicosa-cis,cis,cis-11,14,17-trienoyl-CoA [cytosol] + CO2 [cytosol] + CoA [cytosol] | several | - | - | -
(No4) | 0.000102881 prot_Q9HB03 [extracellular] + pmet_HMR_2530 [cytosol] -> 3-oxoeicosa-cis,cis,cis-11,14,17-trienoyl-CoA [cytosol] + CO2 [cytosol] + CoA [cytosol] | several | - | - | -
(No5) | 0.000102881 prot_A1L3X0 [extracellular] + pmet_HMR_2530 [cytosol] -> 3-oxoeicosa-cis,cis,cis-11,14,17-trienoyl-CoA [cytosol] + CO2 [cytosol] + CoA [cytosol] | several | - | - | -
(No6) | 0.000102881 prot_Q9H5J4 [extracellular] + pmet_HMR_2530 [cytosol] -> 3-oxoeicosa-cis,cis,cis-11,14,17-trienoyl-CoA [cytosol] + CO2 [cytosol] + CoA [cytosol] | several | - | - | -
(No1) | 6.61376e-11 prot_Q9P035 [extracellular] + pmet_HMR_2535 [cytosol] -> H2O [cytosol] + trans,cis,cis,cis-2,11,14,17-eicosatetraenoyl-CoA [cytosol] | several | - | - | -
(No2) | 6.61376e-11 prot_Q9BW72 [extracellular] + pmet_HMR_2535 [cytosol] -> H2O [cytosol] + trans,cis,cis,cis-2,11,14,17-eicosatetraenoyl-CoA [cytosol] | several | - | - | -
(No3) | 6.61376e-11 prot_B0YJ81 [extracellular] + pmet_HMR_2535 [cytosol] -> H2O [cytosol] + trans,cis,cis,cis-2,11,14,17-eicosatetraenoyl-CoA [cytosol] | several | - | - | -
(No4) | 6.61376e-11 prot_Q5VWC8 [extracellular] + pmet_HMR_2535 [cytosol] -> H2O [cytosol] + trans,cis,cis,cis-2,11,14,17-eicosatetraenoyl-CoA [cytosol] | several | - | - | -
(No5) | 6.61376e-11 prot_Q6Y1H2 [extracellular] + pmet_HMR_2535 [cytosol] -> H2O [cytosol] + trans,cis,cis,cis-2,11,14,17-eicosatetraenoyl-CoA [cytosol] | several | - | - | -
(No1) | 2.13347e-06 prot_Q9NZ01 [extracellular] + pmet_HMR_2537 [cytosol] -> (11Z,14Z,17Z)-eicosatrienoyl-CoA [cytosol] + NADP+ [cytosol] | several | - | - | -
(No2) | 2.13347e-06 prot_Q5HYJ1 [extracellular] + pmet_HMR_2537 [cytosol] -> (11Z,14Z,17Z)-eicosatrienoyl-CoA [cytosol] + NADP+ [cytosol] | several | - | - | -
(No1) | 0.000102881 prot_Q9NYP7 [extracellular] + pmet_HMR_2540 [cytosol] -> 3-oxo-docosa-13,16,19-all-cis-trienoyl-CoA [cytosol] + CO2 [cytosol] + CoA [cytosol] | several | - | - | -
(No1) | 3-oxo-docosa-13,16,19-all-cis-trienoyl-CoA [cytosol] + H+ [cytosol] + NADPH [cytosol] + 4.78927e-05 prot_Q53GQ0 [extracellular] -> 3(S)-hydroxy-docosa-13,16,19-all-cis-trienoyl-CoA [cytosol] + NADP+ [cytosol] | several | - | - | -
(No2) | 0.000102881 prot_Q9BW60 [extracellular] + pmet_HMR_2540 [cytosol] -> 3-oxo-docosa-13,16,19-all-cis-trienoyl-CoA [cytosol] + CO2 [cytosol] + CoA [cytosol] | several | - | - | -
(No3) | 0.000102881 prot_Q9GZR5 [extracellular] + pmet_HMR_2540 [cytosol] -> 3-oxo-docosa-13,16,19-all-cis-trienoyl-CoA [cytosol] + CO2 [cytosol] + CoA [cytosol] | several | - | - | -
(No4) | 0.000102881 prot_Q9HB03 [extracellular] + pmet_HMR_2540 [cytosol] -> 3-oxo-docosa-13,16,19-all-cis-trienoyl-CoA [cytosol] + CO2 [cytosol] + CoA [cytosol] | several | - | - | -
(No5) | 0.000102881 prot_A1L3X0 [extracellular] + pmet_HMR_2540 [cytosol] -> 3-oxo-docosa-13,16,19-all-cis-trienoyl-CoA [cytosol] + CO2 [cytosol] + CoA [cytosol] | several | - | - | -
(No6) | 0.000102881 prot_Q9H5J4 [extracellular] + pmet_HMR_2540 [cytosol] -> 3-oxo-docosa-13,16,19-all-cis-trienoyl-CoA [cytosol] + CO2 [cytosol] + CoA [cytosol] | several | - | - | -
(No1) | 6.61376e-11 prot_Q9P035 [extracellular] + pmet_HMR_2542 [cytosol] -> H2O [cytosol] + trans,cis,cis,cis-2,13,16,19-docosatetraenoyl-CoA [cytosol] | several | - | - | -
(No2) | 6.61376e-11 prot_Q9BW72 [extracellular] + pmet_HMR_2542 [cytosol] -> H2O [cytosol] + trans,cis,cis,cis-2,13,16,19-docosatetraenoyl-CoA [cytosol] | several | - | - | -
(No3) | 6.61376e-11 prot_B0YJ81 [extracellular] + pmet_HMR_2542 [cytosol] -> H2O [cytosol] + trans,cis,cis,cis-2,13,16,19-docosatetraenoyl-CoA [cytosol] | several | - | - | -
(No4) | 6.61376e-11 prot_Q5VWC8 [extracellular] + pmet_HMR_2542 [cytosol] -> H2O [cytosol] + trans,cis,cis,cis-2,13,16,19-docosatetraenoyl-CoA [cytosol] | several | - | - | -
(No5) | 6.61376e-11 prot_Q6Y1H2 [extracellular] + pmet_HMR_2542 [cytosol] -> H2O [cytosol] + trans,cis,cis,cis-2,13,16,19-docosatetraenoyl-CoA [cytosol] | several | - | - | -
(No1) | 2.13347e-06 prot_Q9NZ01 [extracellular] + pmet_HMR_2543 [cytosol] -> 13,16,19-docosatrienoyl-CoA [cytosol] + NADP+ [cytosol] | several | - | - | -
(No2) | 2.13347e-06 prot_Q5HYJ1 [extracellular] + pmet_HMR_2543 [cytosol] -> 13,16,19-docosatrienoyl-CoA [cytosol] + NADP+ [cytosol] | several | - | - | -
(No1) | pmet_HMR_2546 [cytosol] + 1.14312e-06 prot_Q9BTZ2 [extracellular] -> 5-oxo-EPE [cytosol] + H+ [cytosol] + NADPH [cytosol] | several | - | - | -
(No2) | pmet_HMR_2546 [cytosol] + 1.14312e-06 prot_P16152 [extracellular] -> 5-oxo-EPE [cytosol] + H+ [cytosol] + NADPH [cytosol] | several | - | - | -
(No3) | pmet_HMR_2546 [cytosol] + 1.14312e-06 prot_O75828 [extracellular] -> 5-oxo-EPE [cytosol] + H+ [cytosol] + NADPH [cytosol] | several | - | - | -
(No1) | 1.14312e-06 prot_Q9BTZ2 [extracellular] + pmet_HMR_2548 [peroxisome] -> 5-oxo-EPE [peroxisome] + H+ [peroxisome] + NADPH [peroxisome] | several | - | - | -
(No2) | 1.14312e-06 prot_P16152 [extracellular] + pmet_HMR_2548 [peroxisome] -> 5-oxo-EPE [peroxisome] + H+ [peroxisome] + NADPH [peroxisome] | several | - | - | -
(No3) | 1.14312e-06 prot_O75828 [extracellular] + pmet_HMR_2548 [peroxisome] -> 5-oxo-EPE [peroxisome] + H+ [peroxisome] + NADPH [peroxisome] | several | - | - | -
(No1) | 0.000606502 prot_Q9HBI6 [extracellular] + pmet_HMR_2553 [cytosol] -> 20-hydroxy-LTB5 [cytosol] + H2O [cytosol] + NADP+ [cytosol] | several | - | - | -
(No2) | pmet_HMR_2553 [cytosol] + 2.17865e-05 prot_Q6NT55 [extracellular] -> 20-hydroxy-LTB5 [cytosol] + H2O [cytosol] + NADP+ [cytosol] | several | - | - | -
(No3) | pmet_HMR_2553 [cytosol] + 0.000606502 prot_P78329 [extracellular] -> 20-hydroxy-LTB5 [cytosol] + H2O [cytosol] + NADP+ [cytosol] | several | - | - | -
(No4) | 2.17865e-05 prot_P98187 [extracellular] + pmet_HMR_2553 [cytosol] -> 20-hydroxy-LTB5 [cytosol] + H2O [cytosol] + NADP+ [cytosol] | several | - | - | -
(No5) | pmet_HMR_2553 [cytosol] + 9.10747e-06 prot_Q08477 [extracellular] -> 20-hydroxy-LTB5 [cytosol] + H2O [cytosol] + NADP+ [cytosol] | several | - | - | -
(No1) | 0.000606502 prot_Q9HBI6 [extracellular] + pmet_HMR_2555 [endoplasmic reticulum] -> 20-hydroxy-LTB5 [endoplasmic reticulum] + H2O [endoplasmic reticulum] + NADP+ [endoplasmic reticulum] | several | - | - | -
(No2) | 2.17865e-05 prot_Q6NT55 [extracellular] + pmet_HMR_2555 [endoplasmic reticulum] -> 20-hydroxy-LTB5 [endoplasmic reticulum] + H2O [endoplasmic reticulum] + NADP+ [endoplasmic reticulum] | several | - | - | -
(No3) | 0.000606502 prot_P78329 [extracellular] + pmet_HMR_2555 [endoplasmic reticulum] -> 20-hydroxy-LTB5 [endoplasmic reticulum] + H2O [endoplasmic reticulum] + NADP+ [endoplasmic reticulum] | several | - | - | -
(No4) | 2.17865e-05 prot_P98187 [extracellular] + pmet_HMR_2555 [endoplasmic reticulum] -> 20-hydroxy-LTB5 [endoplasmic reticulum] + H2O [endoplasmic reticulum] + NADP+ [endoplasmic reticulum] | several | - | - | -
(No5) | 9.10747e-06 prot_Q08477 [extracellular] + pmet_HMR_2555 [endoplasmic reticulum] -> 20-hydroxy-LTB5 [endoplasmic reticulum] + H2O [endoplasmic reticulum] + NADP+ [endoplasmic reticulum] | several | - | - | -
(No1) | 2.41546e-07 prot_P36269 [extracellular] + pmet_HMR_2556 [cytosol] -> glutamate [cytosol] + leukotriene D5 [cytosol] | several | - | - | -
(No2) | 2.41546e-07 prot_P19440 [extracellular] + pmet_HMR_2556 [cytosol] -> glutamate [cytosol] + leukotriene D5 [cytosol] | several | - | - | -
(No3) | 2.41546e-07 prot_Q14390 [extracellular] + pmet_HMR_2556 [cytosol] -> glutamate [cytosol] + leukotriene D5 [cytosol] | several | - | - | -
(No4) | 2.41546e-07 prot_Q9UJ14 [extracellular] + pmet_HMR_2556 [cytosol] -> glutamate [cytosol] + leukotriene D5 [cytosol] | several | - | - | -
(No5) | 2.41546e-07 prot_P36268 [extracellular] + pmet_HMR_2556 [cytosol] -> glutamate [cytosol] + leukotriene D5 [cytosol] | several | - | - | -
(No6) | 2.41546e-07 prot_Q6P531 [extracellular] + pmet_HMR_2556 [cytosol] -> glutamate [cytosol] + leukotriene D5 [cytosol] | several | - | - | -
(No1) | 5.4102e-08 prot_P35354 [extracellular] + pmet_HMR_2557 [cytosol] -> 15(R)-HpEPE [cytosol] | several | - | - | -
(No2) | 5.4102e-08 prot_P23219 [extracellular] + pmet_HMR_2557 [cytosol] -> 15(R)-HpEPE [cytosol] | several | - | - | -
(No1) | 15(R)-HEPE [cytosol] + O2 [cytosol] + 0.0356125 prot_P09917 [extracellular] -> 5(S),6(S)-epoxy-15(R)-HEPE [cytosol] + H2O [cytosol] | several | - | - | -
(No1) | 5.55556e-05 prot_P34913 [extracellular] + pmet_HMR_2562 [cytosol] -> 15-epi-lipoxin B5 [cytosol] | several | - | - | -
(No2) | 0.000207452 prot_P07099 [extracellular] + pmet_HMR_2562 [cytosol] -> 15-epi-lipoxin B5 [cytosol] | several | - | - | -
(No1) | 5.55556e-05 prot_P34913 [extracellular] + pmet_HMR_2563 [cytosol] -> 15-epi-lipoxin A5 [cytosol] + H+ [cytosol] | several | - | - | -
(No2) | 0.000207452 prot_P07099 [extracellular] + pmet_HMR_2563 [cytosol] -> 15-epi-lipoxin A5 [cytosol] + H+ [cytosol] | several | - | - | -
(No1) | EPA [nucleus] + O2 [nucleus] + 0.0356125 prot_P09917 [extracellular] -> 5(S)-HpEPE [nucleus] | several | - | - | -
(No1) | 5.4102e-08 prot_P35354 [extracellular] + pmet_HMR_2566 [nucleus] -> 15(R)-HpEPE [nucleus] | several | - | - | -
(No2) | 5.4102e-08 prot_P23219 [extracellular] + pmet_HMR_2566 [nucleus] -> 15(R)-HpEPE [nucleus] | several | - | - | -
(No1) | 15(R)-HEPE [nucleus] + O2 [nucleus] + 0.0356125 prot_P09917 [extracellular] -> 5(S),6(S)-epoxy-15(R)-HEPE [nucleus] + H2O [nucleus] | several | - | - | -
(No1) | 5.4102e-08 prot_P35354 [extracellular] + pmet_HMR_2570 [endoplasmic reticulum] -> 15(R)-HpEPE [endoplasmic reticulum] | several | - | - | -
(No2) | 5.4102e-08 prot_P23219 [extracellular] + pmet_HMR_2570 [endoplasmic reticulum] -> 15(R)-HpEPE [endoplasmic reticulum] | several | - | - | -
(No1) | 15(R)-HEPE [endoplasmic reticulum] + O2 [endoplasmic reticulum] + 0.0356125 prot_P09917 [extracellular] -> 5(S),6(S)-epoxy-15(R)-HEPE [endoplasmic reticulum] + H2O [endoplasmic reticulum] | several | - | - | -
(No1) | 5.55556e-05 prot_P34913 [extracellular] + pmet_HMR_2573 [endoplasmic reticulum] -> 15-epi-lipoxin A5 [endoplasmic reticulum] + H+ [endoplasmic reticulum] | several | - | - | -
(No2) | 0.000207452 prot_P07099 [extracellular] + pmet_HMR_2573 [endoplasmic reticulum] -> 15-epi-lipoxin A5 [endoplasmic reticulum] + H+ [endoplasmic reticulum] | several | - | - | -
(No1) | 5.55556e-05 prot_P34913 [extracellular] + pmet_HMR_2574 [endoplasmic reticulum] -> 15-epi-lipoxin B5 [endoplasmic reticulum] | several | - | - | -
(No2) | 0.000207452 prot_P07099 [extracellular] + pmet_HMR_2574 [endoplasmic reticulum] -> 15-epi-lipoxin B5 [endoplasmic reticulum] | several | - | - | -
(No1) | 5.4102e-08 prot_P35354 [extracellular] + pmet_HMR_2576 [peroxisome] -> 15(R)-HpEPE [peroxisome] | several | - | - | -
(No2) | 5.4102e-08 prot_P23219 [extracellular] + pmet_HMR_2576 [peroxisome] -> 15(R)-HpEPE [peroxisome] | several | - | - | -
(No1) | 15(R)-HEPE [peroxisome] + O2 [peroxisome] + 0.0356125 prot_P09917 [extracellular] -> 5(S),6(S)-epoxy-15(R)-HEPE [peroxisome] + H2O [peroxisome] | several | - | - | -
(No1) | 5.55556e-05 prot_P34913 [extracellular] + pmet_HMR_2579 [peroxisome] -> 15-epi-lipoxin A5 [peroxisome] + H+ [peroxisome] | several | - | - | -
(No2) | 0.000207452 prot_P07099 [extracellular] + pmet_HMR_2579 [peroxisome] -> 15-epi-lipoxin A5 [peroxisome] + H+ [peroxisome] | several | - | - | -
(No1) | 5.55556e-05 prot_P34913 [extracellular] + pmet_HMR_2580 [peroxisome] -> 15-epi-lipoxin B5 [peroxisome] | several | - | - | -
(No2) | 0.000207452 prot_P07099 [extracellular] + pmet_HMR_2580 [peroxisome] -> 15-epi-lipoxin B5 [peroxisome] | several | - | - | -
(No1) | 5.4102e-08 prot_P35354 [extracellular] + pmet_HMR_2581 [cytosol] -> H2O [cytosol] + NADP+ [cytosol] + PGH3 [cytosol] | several | - | - | -
(No2) | 5.4102e-08 prot_P23219 [extracellular] + pmet_HMR_2581 [cytosol] -> H2O [cytosol] + NADP+ [cytosol] + PGH3 [cytosol] | several | - | - | -
(No3) | pmet_HMR_2581 [cytosol] + 5.4102e-08 prot_Q99426 [extracellular] -> H2O [cytosol] + NADP+ [cytosol] + PGH3 [cytosol] | several | - | - | -
(No1) | 5.4102e-08 prot_P35354 [extracellular] + pmet_HMR_2582 [nucleus] -> H2O [nucleus] + NADP+ [nucleus] + PGH3 [nucleus] | several | - | - | -
(No2) | 5.4102e-08 prot_P23219 [extracellular] + pmet_HMR_2582 [nucleus] -> H2O [nucleus] + NADP+ [nucleus] + PGH3 [nucleus] | several | - | - | -
(No3) | 5.4102e-08 prot_Q99426 [extracellular] + pmet_HMR_2582 [nucleus] -> H2O [nucleus] + NADP+ [nucleus] + PGH3 [nucleus] | several | - | - | -
(No1) | pmet_HMR_2583 [cytosol] + 3.7037e-06 prot_Q15185 [extracellular] -> prostaglandin E3 [cytosol] | several | - | - | -
(No2) | pmet_HMR_2583 [cytosol] + 3.7037e-06 prot_Q9H7Z7 [extracellular] -> prostaglandin E3 [cytosol] | several | - | - | -
(No3) | pmet_HMR_2583 [cytosol] + 3.7037e-06 prot_O14684 [extracellular] -> prostaglandin E3 [cytosol] | several | - | - | -
(No1) | 3.7037e-06 prot_Q15185 [extracellular] + pmet_HMR_2584 [nucleus] -> prostaglandin E3 [nucleus] | several | - | - | -
(No2) | 3.7037e-06 prot_Q9H7Z7 [extracellular] + pmet_HMR_2584 [nucleus] -> prostaglandin E3 [nucleus] | several | - | - | -
(No3) | 3.7037e-06 prot_O14684 [extracellular] + pmet_HMR_2584 [nucleus] -> prostaglandin E3 [nucleus] | several | - | - | -
(No1) | 0.00734085 prot_O95864 [extracellular] + pmet_HMR_2368 [cytosol] -> gamma-linolenoyl-CoA [cytosol] + 2 H2O [cytosol] + NADP+ [cytosol] | several | - | - | -
(No2) | 2.6455e-05 prot_O60427 [extracellular] + pmet_HMR_2368 [cytosol] -> gamma-linolenoyl-CoA [cytosol] + 2 H2O [cytosol] + NADP+ [cytosol] | several | - | - | -
(No3) | 2.6455e-05 prot_Q9Y5Q0 [extracellular] + pmet_HMR_2368 [cytosol] -> gamma-linolenoyl-CoA [cytosol] + 2 H2O [cytosol] + NADP+ [cytosol] | several | - | - | -
(No1) | 0.000102881 prot_Q9NYP7 [extracellular] + pmet_HMR_2371 [cytosol] -> 3-oxo-dihomo-gamma-linolenoyl-CoA [cytosol] + CO2 [cytosol] + CoA [cytosol] | several | - | - | -
(No2) | 0.000102881 prot_Q9BW60 [extracellular] + pmet_HMR_2371 [cytosol] -> 3-oxo-dihomo-gamma-linolenoyl-CoA [cytosol] + CO2 [cytosol] + CoA [cytosol] | several | - | - | -
(No3) | 0.000102881 prot_Q9GZR5 [extracellular] + pmet_HMR_2371 [cytosol] -> 3-oxo-dihomo-gamma-linolenoyl-CoA [cytosol] + CO2 [cytosol] + CoA [cytosol] | several | - | - | -
(No4) | 0.000102881 prot_Q9HB03 [extracellular] + pmet_HMR_2371 [cytosol] -> 3-oxo-dihomo-gamma-linolenoyl-CoA [cytosol] + CO2 [cytosol] + CoA [cytosol] | several | - | - | -
(No5) | 0.000102881 prot_A1L3X0 [extracellular] + pmet_HMR_2371 [cytosol] -> 3-oxo-dihomo-gamma-linolenoyl-CoA [cytosol] + CO2 [cytosol] + CoA [cytosol] | several | - | - | -
(No6) | 0.000102881 prot_Q9H5J4 [extracellular] + pmet_HMR_2371 [cytosol] -> 3-oxo-dihomo-gamma-linolenoyl-CoA [cytosol] + CO2 [cytosol] + CoA [cytosol] | several | - | - | -
(No1) | 2.13347e-06 prot_Q9NZ01 [extracellular] + pmet_HMR_2378 [cytosol] -> dihomo-gamma-linolenoyl-CoA [cytosol] + NADP+ [cytosol] | several | - | - | -
(No2) | 2.13347e-06 prot_Q5HYJ1 [extracellular] + pmet_HMR_2378 [cytosol] -> dihomo-gamma-linolenoyl-CoA [cytosol] + NADP+ [cytosol] | several | - | - | -
(No1) | 0.00734085 prot_O95864 [extracellular] + pmet_HMR_2380 [cytosol] -> arachidonyl-CoA [cytosol] + 2 H2O [cytosol] + NADP+ [cytosol] | several | - | - | -
(No2) | 2.6455e-05 prot_O60427 [extracellular] + pmet_HMR_2380 [cytosol] -> arachidonyl-CoA [cytosol] + 2 H2O [cytosol] + NADP+ [cytosol] | several | - | - | -
(No3) | 2.6455e-05 prot_Q9Y5Q0 [extracellular] + pmet_HMR_2380 [cytosol] -> arachidonyl-CoA [cytosol] + 2 H2O [cytosol] + NADP+ [cytosol] | several | - | - | -
(No1) | 0.000102881 prot_Q9NYP7 [extracellular] + pmet_HMR_2383 [cytosol] -> 3-oxo-docosa-7,10,13,16-all-cis-tetraenoyl-CoA [cytosol] + CO2 [cytosol] + CoA [cytosol] | several | - | - | -
(No1) | 3-oxo-docosa-7,10,13,16-all-cis-tetraenoyl-CoA [cytosol] + H+ [cytosol] + NADPH [cytosol] + 4.78927e-05 prot_Q53GQ0 [extracellular] -> 3(S)-hydroxy-docosa-7,10,13,16-all-cis-tetraenoyl-CoA [cytosol] + NADP+ [cytosol] | several | - | - | -
(No2) | 0.000102881 prot_Q9BW60 [extracellular] + pmet_HMR_2383 [cytosol] -> 3-oxo-docosa-7,10,13,16-all-cis-tetraenoyl-CoA [cytosol] + CO2 [cytosol] + CoA [cytosol] | several | - | - | -
(No3) | 0.000102881 prot_Q9GZR5 [extracellular] + pmet_HMR_2383 [cytosol] -> 3-oxo-docosa-7,10,13,16-all-cis-tetraenoyl-CoA [cytosol] + CO2 [cytosol] + CoA [cytosol] | several | - | - | -
(No4) | 0.000102881 prot_Q9HB03 [extracellular] + pmet_HMR_2383 [cytosol] -> 3-oxo-docosa-7,10,13,16-all-cis-tetraenoyl-CoA [cytosol] + CO2 [cytosol] + CoA [cytosol] | several | - | - | -
(No5) | 0.000102881 prot_A1L3X0 [extracellular] + pmet_HMR_2383 [cytosol] -> 3-oxo-docosa-7,10,13,16-all-cis-tetraenoyl-CoA [cytosol] + CO2 [cytosol] + CoA [cytosol] | several | - | - | -
(No6) | 0.000102881 prot_Q9H5J4 [extracellular] + pmet_HMR_2383 [cytosol] -> 3-oxo-docosa-7,10,13,16-all-cis-tetraenoyl-CoA [cytosol] + CO2 [cytosol] + CoA [cytosol] | several | - | - | -
(No1) | 6.61376e-11 prot_Q9P035 [extracellular] + pmet_HMR_2389 [cytosol] -> (2E,7Z,10Z,13Z,16Z)-docosapentaenoyl-CoA [cytosol] + H2O [cytosol] | several | - | - | -
(No2) | 6.61376e-11 prot_Q9BW72 [extracellular] + pmet_HMR_2389 [cytosol] -> (2E,7Z,10Z,13Z,16Z)-docosapentaenoyl-CoA [cytosol] + H2O [cytosol] | several | - | - | -
(No3) | 6.61376e-11 prot_B0YJ81 [extracellular] + pmet_HMR_2389 [cytosol] -> (2E,7Z,10Z,13Z,16Z)-docosapentaenoyl-CoA [cytosol] + H2O [cytosol] | several | - | - | -
(No4) | 6.61376e-11 prot_Q5VWC8 [extracellular] + pmet_HMR_2389 [cytosol] -> (2E,7Z,10Z,13Z,16Z)-docosapentaenoyl-CoA [cytosol] + H2O [cytosol] | several | - | - | -
(No5) | 6.61376e-11 prot_Q6Y1H2 [extracellular] + pmet_HMR_2389 [cytosol] -> (2E,7Z,10Z,13Z,16Z)-docosapentaenoyl-CoA [cytosol] + H2O [cytosol] | several | - | - | -
(No1) | 0.000102881 prot_Q9NYP7 [extracellular] + pmet_HMR_2395 [cytosol] -> 3-oxo-tetracosa-9,12,15,18-all-cis-tetraenoyl-CoA [cytosol] + CO2 [cytosol] + CoA [cytosol] | several | - | - | -
(No1) | 3-oxo-tetracosa-9,12,15,18-all-cis-tetraenoyl-CoA [cytosol] + H+ [cytosol] + NADPH [cytosol] + 4.78927e-05 prot_Q53GQ0 [extracellular] -> 3(S)-hydroxy-tetracosa-12,15,18,21-all-cis-tetraenoyl-CoA [cytosol] + NADP+ [cytosol] | several | - | - | -
(No2) | 0.000102881 prot_Q9BW60 [extracellular] + pmet_HMR_2395 [cytosol] -> 3-oxo-tetracosa-9,12,15,18-all-cis-tetraenoyl-CoA [cytosol] + CO2 [cytosol] + CoA [cytosol] | several | - | - | -
(No3) | 0.000102881 prot_Q9GZR5 [extracellular] + pmet_HMR_2395 [cytosol] -> 3-oxo-tetracosa-9,12,15,18-all-cis-tetraenoyl-CoA [cytosol] + CO2 [cytosol] + CoA [cytosol] | several | - | - | -
(No4) | 0.000102881 prot_Q9HB03 [extracellular] + pmet_HMR_2395 [cytosol] -> 3-oxo-tetracosa-9,12,15,18-all-cis-tetraenoyl-CoA [cytosol] + CO2 [cytosol] + CoA [cytosol] | several | - | - | -
(No5) | 0.000102881 prot_A1L3X0 [extracellular] + pmet_HMR_2395 [cytosol] -> 3-oxo-tetracosa-9,12,15,18-all-cis-tetraenoyl-CoA [cytosol] + CO2 [cytosol] + CoA [cytosol] | several | - | - | -
(No6) | 0.000102881 prot_Q9H5J4 [extracellular] + pmet_HMR_2395 [cytosol] -> 3-oxo-tetracosa-9,12,15,18-all-cis-tetraenoyl-CoA [cytosol] + CO2 [cytosol] + CoA [cytosol] | several | - | - | -
(No1) | 6.61376e-11 prot_Q9P035 [extracellular] + pmet_HMR_2399 [cytosol] -> 2-trans-9,12,15,18-all-cis-tetracosapentaenoyl-CoA [cytosol] + H2O [cytosol] | several | - | - | -
(No2) | 6.61376e-11 prot_Q9BW72 [extracellular] + pmet_HMR_2399 [cytosol] -> 2-trans-9,12,15,18-all-cis-tetracosapentaenoyl-CoA [cytosol] + H2O [cytosol] | several | - | - | -
(No3) | 6.61376e-11 prot_B0YJ81 [extracellular] + pmet_HMR_2399 [cytosol] -> 2-trans-9,12,15,18-all-cis-tetracosapentaenoyl-CoA [cytosol] + H2O [cytosol] | several | - | - | -
(No4) | 6.61376e-11 prot_Q5VWC8 [extracellular] + pmet_HMR_2399 [cytosol] -> 2-trans-9,12,15,18-all-cis-tetracosapentaenoyl-CoA [cytosol] + H2O [cytosol] | several | - | - | -
(No5) | 6.61376e-11 prot_Q6Y1H2 [extracellular] + pmet_HMR_2399 [cytosol] -> 2-trans-9,12,15,18-all-cis-tetracosapentaenoyl-CoA [cytosol] + H2O [cytosol] | several | - | - | -
(No1) | 2.13347e-06 prot_Q9NZ01 [extracellular] + pmet_HMR_2401 [cytosol] -> (9Z,12Z,15Z,18Z)-tetracosatetraenoyl-CoA [cytosol] + NADP+ [cytosol] | several | - | - | -
(No2) | 2.13347e-06 prot_Q5HYJ1 [extracellular] + pmet_HMR_2401 [cytosol] -> (9Z,12Z,15Z,18Z)-tetracosatetraenoyl-CoA [cytosol] + NADP+ [cytosol] | several | - | - | -
(No1) | 12.8601 prot_O15254 [extracellular] + pmet_HMR_2408 [peroxisome] -> H2O2 [peroxisome] + trans-2-all-cis-6,9,12,15,18-tetracosahexaenoyl-CoA [peroxisome] | several | - | - | -
(No1) | H2O [peroxisome] + trans-2-all-cis-6,9,12,15,18-tetracosahexaenoyl-CoA [peroxisome] + 1.52877e-07 prot_Q08426 [extracellular] -> 3(S)-hydroxy-tetracosa-6,9,12,15,18-all-cis-pentaenoyl-CoA [peroxisome] | several | - | - | -
(No2) | 12.8601 prot_Q15067 [extracellular] + pmet_HMR_2408 [peroxisome] -> H2O2 [peroxisome] + trans-2-all-cis-6,9,12,15,18-tetracosahexaenoyl-CoA [peroxisome] | several | - | - | -
(No1) | 1.52877e-07 prot_Q08426 [extracellular] + pmet_HMR_2410 [peroxisome] -> 3-oxo-all-cis-6,9,12,15,18-tetracosapentaenoyl-CoA [peroxisome] + H+ [peroxisome] + NADH [peroxisome] | several | - | - | -
(No2) | 1.41723e-06 prot_P51659 [extracellular] + pmet_HMR_2410 [peroxisome] -> 3-oxo-all-cis-6,9,12,15,18-tetracosapentaenoyl-CoA [peroxisome] + H+ [peroxisome] + NADH [peroxisome] | several | - | - | -
(No1) | 1.87688e-05 prot_P09110 [extracellular] + pmet_HMR_2411 [peroxisome] -> (4Z,7Z,10Z,13Z,16Z)-docosapentaenoyl-CoA [peroxisome] + acetyl-CoA [peroxisome] | several | - | - | -
(No2) | 1.87688e-05 prot_Q9ULV0 [extracellular] + pmet_HMR_2411 [peroxisome] -> (4Z,7Z,10Z,13Z,16Z)-docosapentaenoyl-CoA [peroxisome] + acetyl-CoA [peroxisome] | several | - | - | -
(No1) | 0.000102881 prot_Q9NYP7 [extracellular] + pmet_HMR_2415 [cytosol] -> 3-oxo-docosa-cis,cis,cis-10,13,16-trienoyl-CoA [cytosol] + CO2 [cytosol] + CoA [cytosol] | several | - | - | -
(No1) | 3-oxo-docosa-cis,cis,cis-10,13,16-trienoyl-CoA [cytosol] + H+ [cytosol] + NADPH [cytosol] + 4.78927e-05 prot_Q53GQ0 [extracellular] -> 3(S)-hydroxy-10,13,16-all-cis-docosatrienoyl-CoA [cytosol] + NADP+ [cytosol] | several | - | - | -
(No2) | 0.000102881 prot_Q9BW60 [extracellular] + pmet_HMR_2415 [cytosol] -> 3-oxo-docosa-cis,cis,cis-10,13,16-trienoyl-CoA [cytosol] + CO2 [cytosol] + CoA [cytosol] | several | - | - | -
(No3) | 0.000102881 prot_Q9GZR5 [extracellular] + pmet_HMR_2415 [cytosol] -> 3-oxo-docosa-cis,cis,cis-10,13,16-trienoyl-CoA [cytosol] + CO2 [cytosol] + CoA [cytosol] | several | - | - | -
(No4) | 0.000102881 prot_Q9HB03 [extracellular] + pmet_HMR_2415 [cytosol] -> 3-oxo-docosa-cis,cis,cis-10,13,16-trienoyl-CoA [cytosol] + CO2 [cytosol] + CoA [cytosol] | several | - | - | -
(No5) | 0.000102881 prot_A1L3X0 [extracellular] + pmet_HMR_2415 [cytosol] -> 3-oxo-docosa-cis,cis,cis-10,13,16-trienoyl-CoA [cytosol] + CO2 [cytosol] + CoA [cytosol] | several | - | - | -
(No6) | 0.000102881 prot_Q9H5J4 [extracellular] + pmet_HMR_2415 [cytosol] -> 3-oxo-docosa-cis,cis,cis-10,13,16-trienoyl-CoA [cytosol] + CO2 [cytosol] + CoA [cytosol] | several | - | - | -
(No1) | 6.61376e-11 prot_Q9P035 [extracellular] + pmet_HMR_2419 [cytosol] -> H2O [cytosol] + trans,cis,cis,cis-2,10,13,16-docosatetraenoyl-CoA [cytosol] | several | - | - | -
(No2) | 6.61376e-11 prot_Q9BW72 [extracellular] + pmet_HMR_2419 [cytosol] -> H2O [cytosol] + trans,cis,cis,cis-2,10,13,16-docosatetraenoyl-CoA [cytosol] | several | - | - | -
(No3) | 6.61376e-11 prot_B0YJ81 [extracellular] + pmet_HMR_2419 [cytosol] -> H2O [cytosol] + trans,cis,cis,cis-2,10,13,16-docosatetraenoyl-CoA [cytosol] | several | - | - | -
(No4) | 6.61376e-11 prot_Q5VWC8 [extracellular] + pmet_HMR_2419 [cytosol] -> H2O [cytosol] + trans,cis,cis,cis-2,10,13,16-docosatetraenoyl-CoA [cytosol] | several | - | - | -
(No5) | 6.61376e-11 prot_Q6Y1H2 [extracellular] + pmet_HMR_2419 [cytosol] -> H2O [cytosol] + trans,cis,cis,cis-2,10,13,16-docosatetraenoyl-CoA [cytosol] | several | - | - | -
(No1) | 2.13347e-06 prot_Q9NZ01 [extracellular] + pmet_HMR_2421 [cytosol] -> 10,13,16-docosatrienoyl-CoA [cytosol] + NADP+ [cytosol] | several | - | - | -
(No2) | 2.13347e-06 prot_Q5HYJ1 [extracellular] + pmet_HMR_2421 [cytosol] -> 10,13,16-docosatrienoyl-CoA [cytosol] + NADP+ [cytosol] | several | - | - | -
(No1) | 0.000102881 prot_Q9NYP7 [extracellular] + pmet_HMR_2423 [cytosol] -> 3-oxoeicosa-cis,cis-11,14-dienoyl-CoA [cytosol] + CO2 [cytosol] + CoA [cytosol] | several | - | - | -
(No1) | 3-oxoeicosa-cis,cis-11,14-dienoyl-CoA [cytosol] + H+ [cytosol] + NADPH [cytosol] + 4.78927e-05 prot_Q53GQ0 [extracellular] -> (3S)-hydroxy-eicosa-cis,cis-11,14-dienoyl-CoA [cytosol] + NADP+ [cytosol] | several | - | - | -
(No2) | 0.000102881 prot_Q9BW60 [extracellular] + pmet_HMR_2423 [cytosol] -> 3-oxoeicosa-cis,cis-11,14-dienoyl-CoA [cytosol] + CO2 [cytosol] + CoA [cytosol] | several | - | - | -
(No3) | 0.000102881 prot_Q9GZR5 [extracellular] + pmet_HMR_2423 [cytosol] -> 3-oxoeicosa-cis,cis-11,14-dienoyl-CoA [cytosol] + CO2 [cytosol] + CoA [cytosol] | several | - | - | -
(No4) | 0.000102881 prot_Q9HB03 [extracellular] + pmet_HMR_2423 [cytosol] -> 3-oxoeicosa-cis,cis-11,14-dienoyl-CoA [cytosol] + CO2 [cytosol] + CoA [cytosol] | several | - | - | -
(No5) | 0.000102881 prot_A1L3X0 [extracellular] + pmet_HMR_2423 [cytosol] -> 3-oxoeicosa-cis,cis-11,14-dienoyl-CoA [cytosol] + CO2 [cytosol] + CoA [cytosol] | several | - | - | -
(No6) | 0.000102881 prot_Q9H5J4 [extracellular] + pmet_HMR_2423 [cytosol] -> 3-oxoeicosa-cis,cis-11,14-dienoyl-CoA [cytosol] + CO2 [cytosol] + CoA [cytosol] | several | - | - | -
(No1) | 6.61376e-11 prot_Q9P035 [extracellular] + pmet_HMR_2428 [cytosol] -> H2O [cytosol] + trans,cis,cis-2,11,14-eicosatrienoyl-CoA [cytosol] | several | - | - | -
(No2) | 6.61376e-11 prot_Q9BW72 [extracellular] + pmet_HMR_2428 [cytosol] -> H2O [cytosol] + trans,cis,cis-2,11,14-eicosatrienoyl-CoA [cytosol] | several | - | - | -
(No3) | 6.61376e-11 prot_B0YJ81 [extracellular] + pmet_HMR_2428 [cytosol] -> H2O [cytosol] + trans,cis,cis-2,11,14-eicosatrienoyl-CoA [cytosol] | several | - | - | -
(No4) | 6.61376e-11 prot_Q5VWC8 [extracellular] + pmet_HMR_2428 [cytosol] -> H2O [cytosol] + trans,cis,cis-2,11,14-eicosatrienoyl-CoA [cytosol] | several | - | - | -
(No5) | 6.61376e-11 prot_Q6Y1H2 [extracellular] + pmet_HMR_2428 [cytosol] -> H2O [cytosol] + trans,cis,cis-2,11,14-eicosatrienoyl-CoA [cytosol] | several | - | - | -
(No1) | 2.13347e-06 prot_Q9NZ01 [extracellular] + pmet_HMR_2430 [cytosol] -> (11Z,14Z)-eicosadienoyl-CoA [cytosol] + NADP+ [cytosol] | several | - | - | -
(No2) | 2.13347e-06 prot_Q5HYJ1 [extracellular] + pmet_HMR_2430 [cytosol] -> (11Z,14Z)-eicosadienoyl-CoA [cytosol] + NADP+ [cytosol] | several | - | - | -
(No1) | 0.000102881 prot_Q9NYP7 [extracellular] + pmet_HMR_2433 [cytosol] -> 3-oxodocasa-cis,cis-13,16-dienoyl-CoA [cytosol] + CO2 [cytosol] + CoA [cytosol] | several | - | - | -
(No1) | 3-oxodocasa-cis,cis-13,16-dienoyl-CoA [cytosol] + H+ [cytosol] + NADPH [cytosol] + 4.78927e-05 prot_Q53GQ0 [extracellular] -> (3S)-hydroxy-docasa-cis,cis-13,16-dienoyl-CoA [cytosol] + NADP+ [cytosol] | several | - | - | -
(No2) | 0.000102881 prot_Q9BW60 [extracellular] + pmet_HMR_2433 [cytosol] -> 3-oxodocasa-cis,cis-13,16-dienoyl-CoA [cytosol] + CO2 [cytosol] + CoA [cytosol] | several | - | - | -
(No3) | 0.000102881 prot_Q9GZR5 [extracellular] + pmet_HMR_2433 [cytosol] -> 3-oxodocasa-cis,cis-13,16-dienoyl-CoA [cytosol] + CO2 [cytosol] + CoA [cytosol] | several | - | - | -
(No4) | 0.000102881 prot_Q9HB03 [extracellular] + pmet_HMR_2433 [cytosol] -> 3-oxodocasa-cis,cis-13,16-dienoyl-CoA [cytosol] + CO2 [cytosol] + CoA [cytosol] | several | - | - | -
(No5) | 0.000102881 prot_A1L3X0 [extracellular] + pmet_HMR_2433 [cytosol] -> 3-oxodocasa-cis,cis-13,16-dienoyl-CoA [cytosol] + CO2 [cytosol] + CoA [cytosol] | several | - | - | -
(No6) | 0.000102881 prot_Q9H5J4 [extracellular] + pmet_HMR_2433 [cytosol] -> 3-oxodocasa-cis,cis-13,16-dienoyl-CoA [cytosol] + CO2 [cytosol] + CoA [cytosol] | several | - | - | -
(No1) | 6.61376e-11 prot_Q9P035 [extracellular] + pmet_HMR_2435 [cytosol] -> H2O [cytosol] + trans,cis,cis-2,13,16-docasatrienoyl-CoA [cytosol] | several | - | - | -
(No2) | 6.61376e-11 prot_Q9BW72 [extracellular] + pmet_HMR_2435 [cytosol] -> H2O [cytosol] + trans,cis,cis-2,13,16-docasatrienoyl-CoA [cytosol] | several | - | - | -
(No3) | 6.61376e-11 prot_B0YJ81 [extracellular] + pmet_HMR_2435 [cytosol] -> H2O [cytosol] + trans,cis,cis-2,13,16-docasatrienoyl-CoA [cytosol] | several | - | - | -
(No4) | 6.61376e-11 prot_Q5VWC8 [extracellular] + pmet_HMR_2435 [cytosol] -> H2O [cytosol] + trans,cis,cis-2,13,16-docasatrienoyl-CoA [cytosol] | several | - | - | -
(No5) | 6.61376e-11 prot_Q6Y1H2 [extracellular] + pmet_HMR_2435 [cytosol] -> H2O [cytosol] + trans,cis,cis-2,13,16-docasatrienoyl-CoA [cytosol] | several | - | - | -
(No1) | 2.13347e-06 prot_Q9NZ01 [extracellular] + pmet_HMR_2436 [cytosol] -> (13Z,16Z)-docosadienoyl-CoA [cytosol] + NADP+ [cytosol] | several | - | - | -
(No2) | 2.13347e-06 prot_Q5HYJ1 [extracellular] + pmet_HMR_2436 [cytosol] -> (13Z,16Z)-docosadienoyl-CoA [cytosol] + NADP+ [cytosol] | several | - | - | -
(No1) | 6.82501e-06 prot_P49748 [extracellular] + pmet_HMR_3444 [mitochondria] -> 2-trans-cis,cis,cis,cis-4,8,11,14-eicosapentaenoyl-CoA [mitochondria] + FADH2 [mitochondria] | several | - | - | -
(No2) | pmet_HMR_3444 [mitochondria] + 0.000123457 prot_P28330 [extracellular] -> 2-trans-cis,cis,cis,cis-4,8,11,14-eicosapentaenoyl-CoA [mitochondria] + FADH2 [mitochondria] | several | - | - | -
(No3) | 1.44676e-05 prot_P11310 [extracellular] + pmet_HMR_3444 [mitochondria] -> 2-trans-cis,cis,cis,cis-4,8,11,14-eicosapentaenoyl-CoA [mitochondria] + FADH2 [mitochondria] | several | - | - | -
(No4) | 2.86369e-08 prot_Q9H845 [extracellular] + pmet_HMR_3444 [mitochondria] -> 2-trans-cis,cis,cis,cis-4,8,11,14-eicosapentaenoyl-CoA [mitochondria] + FADH2 [mitochondria] | several | - | - | -
(No1) | pmet_HMR_3445 [mitochondria] + 1.13379e-05 prot_P42126 [extracellular] -> trans-3-cis-5,8,11,14-eicosapentaenoyl-CoA [mitochondria] | several | - | - | -
(No2) | pmet_HMR_3445 [mitochondria] + 1.13379e-05 prot_O75521 [extracellular] -> trans-3-cis-5,8,11,14-eicosapentaenoyl-CoA [mitochondria] | several | - | - | -
(No1) | pmet_HMR_3446 [mitochondria] + 2.92398e-05 prot_Q16698 [extracellular] -> NADP+ [mitochondria] + trans-3-cis-8,11,14-eicosatetraenoyl-CoA [mitochondria] | several | - | - | -
(No2) | pmet_HMR_3446 [mitochondria] + 2.92398e-05 prot_Q9NUI1 [extracellular] -> NADP+ [mitochondria] + trans-3-cis-8,11,14-eicosatetraenoyl-CoA [mitochondria] | several | - | - | -
(No1) | pmet_HMR_3447 [mitochondria] + 5.68053e-08 prot_Q13011 [extracellular] -> trans-2-cis,cis,cis-8,11,14-eicosatetraenoyl-CoA [mitochondria] | several | - | - | -
(No2) | 1.13379e-05 prot_P42126 [extracellular] + pmet_HMR_3447 [mitochondria] -> trans-2-cis,cis,cis-8,11,14-eicosatetraenoyl-CoA [mitochondria] | several | - | - | -
(No3) | 1.13379e-05 prot_O75521 [extracellular] + pmet_HMR_3447 [mitochondria] -> trans-2-cis,cis,cis-8,11,14-eicosatetraenoyl-CoA [mitochondria] | several | - | - | -

Subsystem: Transport